One subsystem of AGORA 1.03 Bacteroides sp. 1_1_6, a genome-scale metabolic model of Bacteroides sp. 1_1_6: 9 reactions and 9 genes.

1. S-adenosylmethione:2-demthylmenaquinone methyltransferase (menaquinone 8)
   2-Demethylmenaquinone 8 + S-Adenosyl-L-methionine ⇌ S-Adenosyl-L-homocysteine + H+ + Menaquinone 8  (cytosol)
   Genes: 469586.3.peg.2190 or 469586.3.peg.3639 or 469586.3.peg.627

2. 2-heptaprenyl-1,4-naphthoquinone methyltransferase (EC 2.1.1.163)
   S-Adenosyl-L-methionine + Demethylphylloquinone ⇌ S-Adenosyl-L-homocysteine + H+ + phylloquinone  (cytosol)
   Genes: 469586.3.peg.2190 or 469586.3.peg.2190 or 469586.3.peg.3639 or 469586.3.peg.627

3. isochorismate synthase, EC 5.4.4.2
   chorismate ⇌ Isochorismate  (cytosol)
   Genes: 469586.3.peg.3871

4. 2-succinyl-5-enolpyruvyl-6-hydroxy-3-cyclohexene-1-carboxylic-acid synthase
   2-Oxoglutarate + H+ + Isochorismate → 2-Succinyl-5-enolpyruvyl-6-hydroxy-3-cyclohexene-1-carboxylate + CO2  (cytosol)
   Genes: 469586.3.peg.3872

5. O-succinylbenzoate-CoA synthase, EC 4.2.1.113
   2-Succinyl-6-hydroxy-2,4-cyclohexadiene-1-carboxylate → H2O + o-Succinylbenzoate  (cytosol)
   Genes: 469586.3.peg.3874

6. o-succinylbenzoate-CoA ligase, EC 6.2.1.26
   ATP + CoA + o-Succinylbenzoate → AMP + Diphosphate + O-Succinylbenzoyl-CoA  (cytosol)
   Genes: 469586.3.peg.3875

7. naphthoate synthase, EC 4.1.3.36
   O-Succinylbenzoyl-CoA → CoA + 1,4-Dihydroxy-2-naphthoate  (cytosol)
   Genes: 469586.3.peg.3873

8. 1,4-dihydroxy-2-naphthoate octaprenyltransferase (EC 2.5.1.74)
   1,4-Dihydroxy-2-naphthoate + Phytyl diphosphate ⇌ CO2 + Demethylphylloquinone + H+ + Diphosphate  (cytosol)
   Genes: 469586.3.peg.3246

9. 1,4-dihydroxy-2-naphthoate octaprenyltransferase, EC 2.5.1.74
   1,4-Dihydroxy-2-naphthoate + H+ + all-trans-Octaprenyl diphosphate → 2-Demethylmenaquinol 8 + CO2 + Diphosphate  (cytosol)
   Genes: 469586.3.peg.3246

Genes: 469586.3.peg.2190, 469586.3.peg.3639, 469586.3.peg.627, 469586.3.peg.3246, 469586.3.peg.3871, 469586.3.peg.3873, 469586.3.peg.3872, 469586.3.peg.3875, 469586.3.peg.3874

Subsystem: Ubiquinone and other terpenoid-quinone biosynthesis